Porphyrin and chlorophyll metabolism in Limosilactobacillus reuteri subsp. reuteri JCM 1112 = DSM 20016
Subsystem of Lactobacillus reuteri DSM 20016 (Tjmoutinho/Lactobacillus), a genome-scale metabolic model of Limosilactobacillus reuteri subsp. reuteri JCM 1112 = DSM 20016. It holds 23 reactions and 13 genes.
The model file names no subsystems; reactions are grouped by the subsystem or pathway that their identifiers have in BiGG, VMH, KEGG or MetaCyc, so a group may be only a fragment of its pathway.

1. 5-aminolevulinate hydro-lyase (adding 5-aminolevulinate and cyclizing; porphobilinogen-forming), EC 4.2.1.24
   2 5-Aminolevulinate => 2 H2O + H+ + Porphobilinogen  (cytosol)
   Genes: 557436_._17_._peg_._623

2. porphobilinogen:(4-[2-carboxyethyl]-3-[carboxymethyl]pyrrol-2-yl)methyltransferase (hydrolysing), EC 2.5.1.61, 4.3.1.8
   H2O + 4 Porphobilinogen => 4 NH3 + Hydroxymethylbilane  (cytosol)
   Genes: 557436_._17_._peg_._624

3. Hydroxymethylbilane hydro-lyase(cyclizing), EC 4.2.1.75
   Hydroxymethylbilane <=> H2O + UroporphyrinogenIII  (cytosol)
   Genes: 557436_._17_._peg_._634

4. L-threonine-O-3-phosphate carboxy-lyase, EC 4.1.1.81
   H+ + L-Threonine phosphate => CO2 + (R)-1-Aminopropan-2-yl phosphate  (cytosol)
   Genes: 557436_._17_._peg_._645

5. adenosylcobyric acid:(R)-1-aminopropan-2-yl phosphate ligase, EC 6.3.1.10
   ATP + (R)-1-Aminopropan-2-yl phosphate + Adenosylcobyric acid <=> ADP + Phosphate + H+ + Adenosyl cobinamide phosphate  (cytosol)
   Genes: 557436_._17_._peg_._643

6. Adenosyl cobinamide kinase, EC 2.7.1.156
   ATP + Adenosyl cobinamide <=> ADP + H+ + Adenosyl cobinamide phosphate  (cytosol)
   Genes: 557436_._17_._peg_._1171

7. rxn04413, EC 2.7.1.156
   GTP + Adenosyl cobinamide <=> GDP + H+ + Adenosyl cobinamide phosphate  (cytosol)
   Genes: 557436_._17_._peg_._1171

8. Adenosyl cobinamide phosphate guanyltransferase, EC 2.7.7.62
   GTP + Adenosyl cobinamide phosphate => PPi + H+ + Adenosylcobinamide-GDP  (cytosol)

9. Adenosylcobalamin 5'-phosphate synthase, EC 2.7.8.26
   alpha-Ribazole + Adenosylcobinamide-GDP <=> H+ + GMP + Calomide  (cytosol)
   Genes: 557436_._17_._peg_._620

10. adenosylcobyric acid synthase (glutamine-hydrolysing), EC 6.3.5.10
   4 H2O + 4 ATP + 4 L-Glutamine + Adenosyl cobyrinate diamide <=> 4 ADP + 4 Phosphate + 4 L-Glutamate + 4 H+ + Adenosylcobyric acid  (cytosol)
   Genes: 557436_._17_._peg_._627

11. L-Glutamate:tRNA(Glu) ligase (AMP-forming), EC 6.1.1.17, 6.1.1.24
   ATP + L-Glutamate + tRNA-Glu => PPi + AMP + H+ + L-Glutamyl-tRNA-Glu  (cytosol)
   Genes: 557436_._17_._peg_._69

12. L-glutamate-semialdehyde: NADP+ oxidoreductase(L-glutamyl-tRNA(Glu)-forming), EC 1.2.1.70
   NADPH + H+ + L-Glutamyl-tRNA-Glu <=> NADP + L-Glutamate1-semialdehyde + tRNA-Glu  (cytosol)
   Genes: 557436_._17_._peg_._625

13. adenosylcobyric acid:(R)-1-aminopropan-2-ol ligase (ADP-forming), EC 6.3.1.10
   ATP + 1-Aminopropan-2-ol + Adenosylcobyric acid <=> ADP + Phosphate + H+ + Adenosyl cobinamide  (cytosol)
   Genes: 557436_._17_._peg_._643

14. Nicotinate-nucleotide:dimethylbenzimidazole phospho-D-ribosyltransferase, EC 2.4.2.21
   Nicotinate ribonucleotide + Dimethylbenzimidazole <=> H+ + Niacin + alpha-Ribazole 5'-phosphate  (cytosol)
   Genes: 557436_._17_._peg_._617

15. alpha-ribazole 5-phosphate phosphatase, EC 3.1.3.73
   H2O + alpha-Ribazole 5'-phosphate => Phosphate + alpha-Ribazole  (cytosol)

16. protoheme ferro-lyase (protoporphyrin-forming), EC 4.99.1.1
   Protoporphyrin + Fe2+ <=> Heme + 2 H+  (cytosol)
   Genes: 557436_._17_._peg_._1328

17. S-Adenosyl-L-methionine:uroporphyrin-III C-methyltransferase, EC 1.3.1.76
   NAD + Precorrin 2 => NADH + 2 H+ + Sirohydrochlorin  (cytosol)

18. sirohydrochlorin cobalt-lyase, EC 4.99.1.3
   Co2+ + Sirohydrochlorin <=> 2 H+ + Cobalt-precorrin 2  (cytosol)
   Genes: 557436_._17_._peg_._633

19. S-Adenosyl-L-methionine:uroporphyrin-III C-methyltransferase, EC 4.99.1.4
   Sirohydrochlorin + Fe2+ => 2 H+ + Siroheme  (cytosol)

20. ATP:cobinamide Cobeta-adenosyltransferase, EC 2.5.1.17
   ATP + H+ + Cobinamide => Triphosphate + Adenosyl cobinamide  (cytosol)

21. Protoporphyrinogen-IX:oxygen oxidoreductase, EC 1.3.3.4
   6 H2O + 2 Protoporphyrin => 3 O2 + 2 ProtoporphyrinogenIX  (cytosol)

22. Coproporphyrinogen:oxygen oxidoreductase(decarboxylating), EC 1.3.3.3
   2 H2O + 2 CO2 + ProtoporphyrinogenIX => O2 + 2 H+ + CoproporphyrinogenIII  (cytosol)

23. Uroporphyrinogen-III carboxy-lyase, EC 4.1.1.37
   4 CO2 + CoproporphyrinogenIII => 4 H+ + UroporphyrinogenIII  (cytosol)